Arachidonic acid metabolism in Bacteroides thetaiotaomicron (strain ATCC 29148 / DSM 2079 / NCTC 10582 / E50 / VPI-5482)
Subsystem of Path2Models BMID000000141726, a genome-scale metabolic model of Bacteroides thetaiotaomicron (strain ATCC 29148 / DSM 2079 / NCTC 10582 / E50 / VPI-5482). It holds 2 reactions and 1 gene.
The model assigns no subsystems; reactions are grouped by the KEGG pathway of their KEGG reaction, so a group may be only a fragment of its pathway. Arrows are two-way because the pipeline did not curate directions.

reaction | equation | compartment | EC | gene rule | PMID
Glutathione: 15-HPETE oxidoreductase | 15(S)-HPETE(1-) + 2 glutathione <-> glutathione disulfide(2-) + H2O + 15(S)-HETE(1-) | intracellular | 1.11.1.9 | BT_3971 | -
Glutathione: 5-HPETE oxidoreductase | 2 glutathione + 5(S)-HPTE <-> glutathione disulfide(2-) + H2O + 5-hydroxy-6E,8Z,11Z,14Z-icosatetraenoate | intracellular | 1.11.1.9 | BT_3971 | -